One subsystem of Path2Models BMID000000141125, a genome-scale metabolic model of Haliscomenobacter hydrossis (strain ATCC 27775 / DSM 1100 / LMG 10767 / O): 12 reactions and 17 genes.
The model assigns no subsystems; reactions are grouped by the KEGG pathway of their KEGG reaction, so a group may be only a fragment of its pathway. Arrows are two-way because the pipeline did not curate directions.

- D-xylulose 5-phosphate(2-) <=> L-ribulose 5-phosphate(2-) in the intracellular. L-ribulose-5-phosphate 4-epimerase (EC 5.1.3.4), encoded by Halhy_0354 or MetaCyc_GI21_360_MONOMER. KEGG R05850.
- H(+) + NADPH + 2,3-diketogulonate <=> NADP(+) + 3-dehydro-L-gulonate in the intracellular. 3-Dehydro-L-gulonate:NADP+ 2-oxidoreductase (EC 1.1.1.130), encoded by Halhy_6468 or MetaCyc_GI21_6528_MONOMER. KEGG R02639.
- H(+) + NADH(2-) + 2,3-diketogulonate <=> 3-dehydro-L-gulonate + NAD(+) in the intracellular. 3-Dehydro-L-gulonate:NAD+ 2-oxidoreductase (EC 1.1.1.130), encoded by Halhy_6468. KEGG R02637.
- H2O + UDP-D-glucose(2-) + 2 NAD(+) <=> 3 H(+) + 2 NADH(2-) + UDP-alpha-D-glucuronate(3-) in the intracellular. UDP-glucose:NAD+ 6-oxidoreductase (EC 1.1.1.22), encoded by Halhy_3371 or MetaCyc_GI21_3402_MONOMER. KEGG R00286.
- 3 H(+) + NADH(2-) + D-glucarate <=> D-glucurono-6,3-lactone + 2 H2O + NAD(+) in the intracellular. D-Glucuronolactone:NAD+ oxidoreductase (EC 1.2.1.3), encoded by Halhy_3783 or Halhy_4468. KEGG R02957.
- H2O + NADP(+) + 2,5-dioxopentanoate <=> 2 H(+) + 2-oxoglutarate + NADPH in the intracellular. 2,5-dioxopentanoate:NADP+ 5-oxidoreductase (EC 1.2.1.-, 1.2.1.26, 1.2.1.3), encoded by Halhy_3783 or Halhy_4468. KEGG R00264.
- H(+) + H2O + D-glucopyranuronate <=> myo-inositol + dioxygen in the intracellular. myo-Inositol:oxygen oxidoreductase (EC 1.13.99.1), encoded by Halhy_5599. KEGG R01184.
- H2O + L-gulono-1,4-lactone <=> H(+) + L-gulonate in the intracellular. L-Gulono-1,4-lactone lactonohydrolase (EC 3.1.1.17, 3.1.1.25), encoded by Halhy_0725 or Halhy_0726 or Halhy_1292 or MetaCyc_GI21_735_MONOMER or MetaCyc_GI21_1304_MONOMER. KEGG R02933.
- pyruvate + 2-hydroxy-3-oxopropanoate <=> 5-dehydro-4-deoxy-D-glucarate(2-) in the intracellular. 5-Dehydro-4-deoxy-D-glucarate tartronate-semialdehyde-lyase (EC 4.1.2.20), encoded by MetaCyc_GI21_2298_MONOMER. KEGG R02754.
- H2O + 5-dehydro-4-deoxy-D-glucarate(2-) <=> D-glucarate in the intracellular. D-Glucarate hydro-lyase (EC 4.2.1.40), encoded by Halhy_2276 or MetaCyc_GI21_2295_MONOMER. KEGG R02752.
- H2O + 2-dehydro-3-deoxy-D-glucarate(2-) <=> D-glucarate in the intracellular. D-glucarate hydro-lyase (EC 4.2.1.40), encoded by Halhy_2276. KEGG R08056.
- pyruvate + 2-hydroxy-3-oxopropanoate <=> 2-dehydro-3-deoxy-D-glucarate(2-) in the intracellular. R03277 (EC 4.1.2.20), encoded by MetaCyc_GI21_2298_MONOMER. KEGG R03277.

Genes: Halhy_0354, MetaCyc_GI21_360_MONOMER, Halhy_3371, MetaCyc_GI21_3402_MONOMER, Halhy_6468, MetaCyc_GI21_6528_MONOMER, Halhy_3783, Halhy_4468, Halhy_5599, Halhy_2276, MetaCyc_GI21_2295_MONOMER, Halhy_0725, Halhy_0726, Halhy_1292, MetaCyc_GI21_735_MONOMER, MetaCyc_GI21_1304_MONOMER, MetaCyc_GI21_2298_MONOMER

Subsystem: Ascorbate and aldarate metabolism